# Cardiolipin Biosynthesis CL(11:0/12:0/i-12:0/15:0) (PW184992)

Organism: Homo sapiens
Category: Metabolic

## Summary
Cardiolipin (CL) is an important component of the inner mitochondrial membrane where it constitutes about 20% of the total lipid composition. It is essential for the optimal function of numerous enzymes that are involved in mitochondrial energy metabolism (Wikipedia). Cardiolipin biosynthesis occurs mainly in the mitochondria, but there also exists an alternative synthesis route for CDP-diacylglycerol that takes place in the endoplasmic reticulum. This second route may supplement this pathway. All membrane-localized enzymes are coloured dark green in the image. First, dihydroxyacetone phosphate (or glycerone phosphate) from glycolysis is used by the cytosolic enzyme glycerol-3-phosphate dehydrogenase [NAD(+)] to synthesize sn-glycerol 3-phosphate. Second, the mitochondrial outer membrane enzyme glycerol-3-phosphate acyltransferase esterifies an acyl-group to the sn-1 position of sn-glycerol 3-phosphate to form 1-acyl-sn-glycerol 3-phosphate (lysophosphatidic acid or LPA). Third, the enzyme 1-acyl-sn-glycerol-3-phosphate acyltransferase converts LPA into phosphatidic acid (PA or 1,2-diacyl-sn-glycerol 3-phosphate) by esterifying an acyl-group to the sn-2 position of the glycerol backbone. PA is then transferred to the inner mitochondrial membrane to continue cardiolipin synthesis. Fourth, magnesium-dependent phosphatidate cytidylyltransferase catalyzes the conversion of PA into CDP-diacylglycerol. Fifth, CDP-diacylglycerol--glycerol-3-phosphate 3-phosphatidyltransferase synthesizes phosphatidylglycerophosphate (PGP). Sixth, phosphatidylglycerophosphatase and protein-tyrosine phosphatase dephosphorylates PGP to form phosphatidylglycerol (PG). Last, cardiolipin synthase catalyzes the synthesis of cardiolipin by transferring a phosphatidyl group from a second CDP-diacylglycerol to PG. It requires a divalent metal cation cofactor.

## Reactions among these elements
1. Dihydroxyacetone phosphate + NADH => Glycerol 3-phosphate + NAD; catalysed by Glycerol-3-phosphate dehydrogenase [NAD(+)], cytoplasmic (GPD1)

## Proteins
Glycerol-3-phosphate dehydrogenase [NAD(+)], cytoplasmic (GPD1, P21695); 1-Acyl-sn-glycerol-3-phosphate acyltransferase epsilon (AGPAT5, Q9NUQ2); Phosphatidate cytidylyltransferase 2 (CDS2, O95674); CDP-diacylglycerol--glycerol-3-phosphate 3-phosphatidyltransferase, mitochondrial (PGS1, Q32NB8); Phosphatidylglycerophosphatase and protein-tyrosine phosphatase 1 (PTPMT1, Q8WUK0); Cardiolipin synthase (CRLS1, Q9UJA2); Glycerol-3-phosphate acyltransferase

## Genes in the diagram
GPAM

## Metabolites
Coenzyme A; Cytidine monophosphate; Cytidine triphosphate; Dihydroxyacetone phosphate; Glycerol 3-phosphate; Hydrogen Ion; Lauroyl-CoA; NAD; NADH; PG(16:0/16:0); Phosphate; Pyrophosphate; Undecanoyl-CoA; Water

## References
PMID 16678169, PMID 21173190, PMID 22409430, PMID 16460752